Chlorocyclohexane and chlorobenzene degradation - Klebsiella pneumoniae subsp. pneumoniae MGH 78578 (serotype K52)
KEGG pathway kpn00361
Organism: Klebsiella pneumoniae subsp. pneumoniae MGH 78578 (serotype K52) (Prokaryotes > Bacteria > Enterobacteria > Klebsiella)
The steps and any description are KEGG's general ones. This genome's genes are matched to them by orthology.
Class: Metabolism > Xenobiotics biodegradation and metabolism

Reactions:
  2,5-Dichloro-carboxymethylenebut-2-en-4-olide => 2,5-Dichloro-4-oxohex-2-enedioate. 2,5-Dichloro-carboxymethylenebut-2-en-4-olide + H2O <=> 2,5-Dichloro-4-oxohex-2-enedioate (R06835, EC 3.1.1.45). Catalysed by carboxymethylenebutenolidase: ysgA (KPN_04326).
  cis-2-Chloro-4-carboxymethylenebut-2-en-1,4-olide => 2-Chloromaleylacetate. cis-2-Chloro-4-carboxymethylenebut-2-en-1,4-olide + H2O <=> 2-Chloromaleylacetate (R05511, EC 3.1.1.45). Catalysed by carboxymethylenebutenolidase: ysgA.
  trans-4-Carboxymethylenebut-2-en-4-olide => 2-Maleylacetate. trans-4-Carboxymethylenebut-2-en-4-olide + H2O <=> 2-Maleylacetate (R06838, EC 3.1.1.45). Catalysed by carboxymethylenebutenolidase: ysgA.
  4-Chlorocatechol => 3-Chloro-cis,cis-muconate. 4-Chlorocatechol + Oxygen <=> 3-Chloro-cis,cis-muconate (R04258, EC 1.13.11.1). Catalysed by catechol 1,2-dioxygenase: KPN_01873.
  cis-4-Carboxymethylenebut-2-en-4-olide => 2-Maleylacetate. cis-4-Carboxymethylenebut-2-en-4-olide + H2O <=> 2-Maleylacetate (R03893, EC 3.1.1.45). Catalysed by carboxymethylenebutenolidase: ysgA.
  3-Chloro-cis,cis-muconate => Protoanemonin. 3-Chloro-cis,cis-muconate <=> Protoanemonin + Hydrochloric acid + CO2 (R05390, EC 5.5.1.1). Catalysed by muconate cycloisomerase: KPN_01875.
  Protoanemonin => cis-Acetylacrylate. Protoanemonin + H2O <=> cis-Acetylacrylate (R05510, EC 3.1.1.45). Catalysed by carboxymethylenebutenolidase: ysgA.
  Tetrachlorocatechol => Tetrachloro-cis,cis-muconate. Tetrachlorocatechol + Oxygen <=> Tetrachloro-cis,cis-muconate (R09134, EC 1.13.11.1). Catalysed by catechol 1,2-dioxygenase: KPN_01873.
  2,3,5-Trichlorodienelactone => 2,3,5-Trichloromaleylacetate. 2,3,5-Trichlorodienelactone + H2O <=> 2,3,5-Trichloromaleylacetate (R09136, EC 3.1.1.45). Catalysed by carboxymethylenebutenolidase: ysgA.
